Pathway: 2-Oxocarboxylic acid metabolism - Thermocoleostomius sinensis
KEGG pathway tsin01210
Organism: Thermocoleostomius sinensis (Prokaryotes > Bacteria > Cyanobacteriota > Thermocoleostomius)
Derived from the reference map by orthology, which does not show that the pathway is active here.
Class: Pathway map

## Valine/isoleucine biosynthesis, pyruvate => valine / 2-oxobutanoate => isoleucine (module M00019, complete in this genome)
Step 1: Pyruvate => (S)-2-Acetolactate. (S)-2-Acetolactate + CO2 <=> 2 Pyruvate (R00226, EC 2.2.1.6). Catalysed by acetolactate synthase I/II/III large subunit: ilvB (OXH18_15790), OXH18_21950; acetolactate synthase I/III small subunit: ilvN (OXH18_05210).
Step 2: (S)-2-Acetolactate <=> 3-Hydroxy-3-methyl-2-oxobutanoic acid (R05071, EC 1.1.1.86). Catalysed by ketol-acid reductoisomerase: ilvC (OXH18_07910).
Step 3: 3-Hydroxy-3-methyl-2-oxobutanoic acid => (R)-2,3-Dihydroxy-3-methylbutanoate. (R)-2,3-Dihydroxy-3-methylbutanoate + NADP+ <=> 3-Hydroxy-3-methyl-2-oxobutanoic acid + NADPH + H+ (R04440, EC 1.1.1.86). Catalysed by ketol-acid reductoisomerase: ilvC.
Alternative to steps 2-3: (S)-2-Acetolactate => (R)-2,3-Dihydroxy-3-methylbutanoate. (R)-2,3-Dihydroxy-3-methylbutanoate + NADP+ <=> (S)-2-Acetolactate + NADPH + H+ (R04439, EC 1.1.1.86). Catalysed by ketol-acid reductoisomerase: ilvC.
Step 4: (R)-2,3-Dihydroxy-3-methylbutanoate => 3-Methyl-2-oxobutanoic acid. (R)-2,3-Dihydroxy-3-methylbutanoate <=> 3-Methyl-2-oxobutanoic acid + H2O (R04441, EC 4.2.1.9). Catalysed by dihydroxy-acid dehydratase: ilvD (OXH18_02440), ilvD (OXH18_09400).
Step 5: 3-Methyl-2-oxobutanoic acid <=> L-Valine. L-Valine + 2-Oxoglutarate <=> 3-Methyl-2-oxobutanoic acid + L-Glutamate (R01214, EC 2.6.1.42). Catalysed by branched-chain amino acid aminotransferase: OXH18_19500.
Step 6: New starting compound: 2-Oxobutanoate => (S)-2-Aceto-2-hydroxybutanoate. Pyruvate + 2-Oxobutanoate <=> (S)-2-Aceto-2-hydroxybutanoate + CO2 (R08648, EC 2.2.1.6). Catalysed by acetolactate synthase I/II/III large subunit: ilvB, OXH18_21950; acetolactate synthase I/III small subunit: ilvN.
Step 7: (S)-2-Aceto-2-hydroxybutanoate <=> (R)-3-Hydroxy-3-methyl-2-oxopentanoate (R05069, EC 1.1.1.86). Catalysed by ketol-acid reductoisomerase: ilvC.
Step 8: (R)-3-Hydroxy-3-methyl-2-oxopentanoate => (R)-2,3-Dihydroxy-3-methylpentanoate. (R)-2,3-Dihydroxy-3-methylpentanoate + NADP+ <=> (R)-3-Hydroxy-3-methyl-2-oxopentanoate + NADPH + H+ (R05068, EC 1.1.1.86). Catalysed by ketol-acid reductoisomerase: ilvC.
Step 9: (R)-2,3-Dihydroxy-3-methylpentanoate => (S)-3-Methyl-2-oxopentanoic acid. (R)-2,3-Dihydroxy-3-methylpentanoate <=> (S)-3-Methyl-2-oxopentanoic acid + H2O (R05070, EC 4.2.1.9). Catalysed by dihydroxy-acid dehydratase: ilvD.
Step 10: (S)-3-Methyl-2-oxopentanoic acid <=> L-Isoleucine. L-Isoleucine + 2-Oxoglutarate <=> (S)-3-Methyl-2-oxopentanoic acid + L-Glutamate (R02199, EC 2.6.1.42). Catalysed by branched-chain amino acid aminotransferase: OXH18_19500.

## Citrate cycle, first carbon oxidation, oxaloacetate => 2-oxoglutarate (module M00010, complete in this genome)
Step 1: Oxaloacetate + Acetyl-CoA => Citrate. Citrate + CoA <=> Acetyl-CoA + H2O + Oxaloacetate (R00351, EC 2.3.3.1). Catalysed by citrate synthase: OXH18_02390.
Step 2: Citrate => Isocitrate. Citrate <=> cis-Aconitate + H2O (R01325, EC 4.2.1.3). Catalysed by aconitate hydratase: OXH18_17120; aconitate hydratase 2 / 2-methylisocitrate dehydratase: acnB (OXH18_12125). Then: Isocitrate <=> cis-Aconitate + H2O (R01900, EC 4.2.1.3). Catalysed by aconitate hydratase: OXH18_17120; aconitate hydratase 2 / 2-methylisocitrate dehydratase: acnB. Alternatively: Citrate <=> Isocitrate (R01324, EC 4.2.1.3). Catalysed by aconitate hydratase: OXH18_17120; aconitate hydratase 2 / 2-methylisocitrate dehydratase: acnB.
Step 3: Isocitrate => 2-Oxoglutarate. Isocitrate + NADP+ <=> Oxalosuccinate + NADPH + H+ (R01899, EC 1.1.1.42). Catalysed by isocitrate dehydrogenase: OXH18_00650, OXH18_00655. Then: Oxalosuccinate <=> 2-Oxoglutarate + CO2 (R00268, EC 1.1.1.42). Catalysed by isocitrate dehydrogenase: OXH18_00650, OXH18_00655. Alternatively: Isocitrate + NADP+ <=> 2-Oxoglutarate + CO2 + NADPH + H+ (R00267, EC 1.1.1.42). Catalysed by isocitrate dehydrogenase: OXH18_00650, OXH18_00655.

## Ornithine biosynthesis, glutamate => ornithine (module M00028, complete in this genome)
Step 1: L-Glutamate => N-Acetyl-L-glutamate. Acetyl-CoA + L-Glutamate <=> CoA + N-Acetyl-L-glutamate (R00259, EC 2.3.1.1). Catalysed by glutamate N-acetyltransferase / amino-acid N-acetyltransferase: argJ (OXH18_02890).
Step 2: N-Acetyl-L-glutamate => N-Acetyl-L-glutamate 5-phosphate. ATP + N-Acetyl-L-glutamate <=> ADP + N-Acetyl-L-glutamate 5-phosphate (R02649, EC 2.7.2.8). Catalysed by acetylglutamate kinase: argB (OXH18_04875).
Step 3: N-Acetyl-L-glutamate 5-phosphate => N-Acetyl-L-glutamate 5-semialdehyde. N-Acetyl-L-glutamate 5-semialdehyde + Orthophosphate + NADP+ <=> N-Acetyl-L-glutamate 5-phosphate + NADPH + H+ (R03443, EC 1.2.1.38). Catalysed by N-acetyl-gamma-glutamyl-phosphate reductase: argC (OXH18_10965).
Step 4: N-Acetyl-L-glutamate 5-semialdehyde => N-Acetylornithine. N-Acetylornithine + 2-Oxoglutarate <=> N-Acetyl-L-glutamate 5-semialdehyde + L-Glutamate (R02283, EC 2.6.1.11). Catalysed by acetylornithine/N-succinyldiaminopimelate aminotransferase: OXH18_04800.
Step 5: N-Acetylornithine => L-Ornithine. N-Acetylornithine + L-Glutamate <=> L-Ornithine + N-Acetyl-L-glutamate (R02282, EC 2.3.1.35). Catalysed by glutamate N-acetyltransferase / amino-acid N-acetyltransferase: argJ.

## Leucine biosynthesis, 2-oxoisovalerate => 2-oxoisocaproate (module M00432, complete in this genome)
Step 1: 3-Methyl-2-oxobutanoic acid + Acetyl-CoA => alpha-Isopropylmalate. alpha-Isopropylmalate + CoA <=> Acetyl-CoA + 3-Methyl-2-oxobutanoic acid + H2O (R01213, EC 2.3.3.13). Catalysed by 2-isopropylmalate synthase: OXH18_12070, cimA (OXH18_15620), leuA (OXH18_21325).
Step 2: alpha-Isopropylmalate => (2R,3S)-3-Isopropylmalate. alpha-Isopropylmalate <=> 2-Isopropylmaleate + H2O (R03968, EC 4.2.1.33). Catalysed by 3-isopropylmalate/(R)-2-methylmalate dehydratase large subunit: leuC (OXH18_05955); 3-isopropylmalate/(R)-2-methylmalate dehydratase small subunit: leuD (OXH18_05960). Then: (2R,3S)-3-Isopropylmalate <=> 2-Isopropylmaleate + H2O (R04001, EC 4.2.1.33). Catalysed by 3-isopropylmalate/(R)-2-methylmalate dehydratase large subunit: leuC; 3-isopropylmalate/(R)-2-methylmalate dehydratase small subunit: leuD.
Step 3: (2R,3S)-3-Isopropylmalate => 4-Methyl-2-oxopentanoate. (2R,3S)-3-Isopropylmalate + NAD+ <=> (2S)-2-Isopropyl-3-oxosuccinate + NADH + H+ (R04426, EC 1.1.1.85). Catalysed by 3-isopropylmalate dehydrogenase: leuB (OXH18_18515). Then: 4-Methyl-2-oxopentanoate + CO2 <=> (2S)-2-Isopropyl-3-oxosuccinate (R01652). Non-enzymatic.

## Isoleucine biosynthesis, pyruvate => 2-oxobutanoate (module M00535, partly present)
Step 1: Pyruvate => (R)-2-Methylmalate. Reaction R07399. No gene is listed for this step.
Step 2: (R)-2-Methylmalate => 2-Methylmaleate. (R)-2-Methylmalate <=> 2-Methylmaleate + H2O (R03896, EC 4.2.1.35). Catalysed by 3-isopropylmalate/(R)-2-methylmalate dehydratase large subunit: leuC; 3-isopropylmalate/(R)-2-methylmalate dehydratase small subunit: leuD.
Step 3: 2-Methylmaleate => D-erythro-3-Methylmalate. 2-Methylmaleate + H2O <=> D-erythro-3-Methylmalate (R03898, EC 4.2.1.35). Catalysed by 3-isopropylmalate/(R)-2-methylmalate dehydratase large subunit: leuC; 3-isopropylmalate/(R)-2-methylmalate dehydratase small subunit: leuD.
Step 4: D-erythro-3-Methylmalate => 2-Oxobutanoate. 2-Oxobutanoate + CO2 + NADH + H+ <=> D-erythro-3-Methylmalate + NAD+ (R00994, EC 1.1.1.85). Catalysed by 3-isopropylmalate dehydrogenase: leuB.

## Further reactions
L-Aspartate => 4-Phospho-L-aspartate. ATP + L-Aspartate <=> ADP + 4-Phospho-L-aspartate (R00480, EC 2.7.2.4). Catalysed by aspartate kinase: OXH18_19105.
4-Phospho-L-aspartate => L-Aspartate 4-semialdehyde. L-Aspartate 4-semialdehyde + Orthophosphate + NADP+ <=> 4-Phospho-L-aspartate + NADPH + H+ (R02291, EC 1.2.1.11). Catalysed by aspartate-semialdehyde dehydrogenase: OXH18_19390.
Links 2-Oxoglutarate + L-Phenylalanine and L-Glutamate + Phenylpyruvate. L-Phenylalanine + 2-Oxoglutarate <=> Phenylpyruvate + L-Glutamate (R00694, EC 2.6.1.1). Catalysed by aspartate aminotransferase: OXH18_23850.
Links 2-Oxoglutarate + L-Tyrosine and L-Glutamate + 3-(4-Hydroxyphenyl)pyruvate. L-Tyrosine + 2-Oxoglutarate <=> 3-(4-Hydroxyphenyl)pyruvate + L-Glutamate (R00734, EC 2.6.1.1). Catalysed by aspartate aminotransferase: OXH18_23850.
2-Oxoglutarate => Succinyl-CoA. 2-Oxoglutarate + CoA + NAD+ <=> Succinyl-CoA + CO2 + NADH + H+ (R08549, EC 1.2.1.105). Catalysed by dihydrolipoyl dehydrogenase: lpdA (OXH18_02765).
2-Oxoadipate => Glutaryl-CoA. 2-Oxoadipate + CoA + NAD+ <=> Glutaryl-CoA + CO2 + NADH + H+ (R01933, EC 1.2.1.-). Catalysed by dihydrolipoyl dehydrogenase: lpdA.
Pyruvate => Acetyl-CoA. Pyruvate + CoA + NAD+ <=> Acetyl-CoA + CO2 + NADH + H+ (R00209, EC 1.2.1.104). Catalysed by pyruvate dehydrogenase E1 component subunit alpha: pdhA (OXH18_12895); pyruvate dehydrogenase E1 component subunit beta: OXH18_10275; dihydrolipoyl dehydrogenase: lpdA; pyruvate dehydrogenase E2 component (dihydrolipoyllysine-residue acetyltransferase): OXH18_16355.
3-Methyl-2-oxobutanoic acid => 2-Methylpropanoyl-CoA. 3-Methyl-2-oxobutanoic acid + CoA + NAD+ <=> 2-Methylpropanoyl-CoA + CO2 + NADH + H+ (R01210, EC 1.2.1.25). Catalysed by dihydrolipoyl dehydrogenase: lpdA.
2-Oxobutanoate <=> (S)-2-Aminobutanoate. (S)-2-Aminobutanoate + 2-Oxoglutarate <=> 2-Oxobutanoate + L-Glutamate (R10991, EC 2.6.1.42). Catalysed by branched-chain amino acid aminotransferase: OXH18_19500.
(S)-3-Methyl-2-oxopentanoic acid => (S)-2-Methylbutanoyl-CoA. (S)-3-Methyl-2-oxopentanoic acid + CoA + NAD+ <=> (S)-2-Methylbutanoyl-CoA + CO2 + NADH + H+ (R03171, EC 1.2.1.25). Catalysed by dihydrolipoyl dehydrogenase: lpdA.
Oxaloacetate <=> L-Aspartate. L-Aspartate + 2-Oxoglutarate <=> Oxaloacetate + L-Glutamate (R00355, EC 2.6.1.1). Catalysed by aspartate aminotransferase: OXH18_23850.
alpha-Isopropylmalate => (2R,3S)-3-Isopropylmalate. (2R,3S)-3-Isopropylmalate <=> alpha-Isopropylmalate (R10170, EC 4.2.1.33). Catalysed by 3-isopropylmalate/(R)-2-methylmalate dehydratase large subunit: leuC; 3-isopropylmalate/(R)-2-methylmalate dehydratase small subunit: leuD.
(2R,3S)-3-Isopropylmalate => 4-Methyl-2-oxopentanoate. (2R,3S)-3-Isopropylmalate + NAD+ <=> 4-Methyl-2-oxopentanoate + CO2 + NADH + H+ (R10052, EC 1.1.1.85). Catalysed by 3-isopropylmalate dehydrogenase: leuB.
4-Methyl-2-oxopentanoate <=> L-Leucine. L-Leucine + 2-Oxoglutarate <=> 4-Methyl-2-oxopentanoate + L-Glutamate (R01090, EC 2.6.1.42). Catalysed by branched-chain amino acid aminotransferase: OXH18_19500.
4-Methyl-2-oxopentanoate => 3-Methylbutanoyl-CoA. 4-Methyl-2-oxopentanoate + CoA + NAD+ <=> 3-Methylbutanoyl-CoA + CO2 + NADH + H+ (R01651, EC 1.2.1.25). Catalysed by dihydrolipoyl dehydrogenase: lpdA.
2-(2'-Methylthio)ethylmalic acid <=> 3-(2'-Methylthio)ethylmalic acid (R08620, EC 4.2.1.170). Catalysed by 3-isopropylmalate/(R)-2-methylmalate dehydratase large subunit: leuC.
Links 2-Oxo-5-methylthiopentanoic acid and Homomethionine. 2-Oxo-5-methylthiopentanoic acid + L-Amino acid <=> Homomethionine + 2-Oxo acid (R08622, EC 2.6.1.-). Catalysed by branched-chain amino acid aminotransferase: OXH18_19500.
2-(3'-Methylthio)propylmalic acid <=> 3-(3'-Methylthio)propylmalic acid (R08624, EC 4.2.1.170). Catalysed by 3-isopropylmalate/(R)-2-methylmalate dehydratase large subunit: leuC.
Links 2-Oxo-6-methylthiohexanoic acid and Dihomomethionine. 2-Oxo-6-methylthiohexanoic acid + L-Amino acid <=> Dihomomethionine + 2-Oxo acid (R08626, EC 2.6.1.-). Catalysed by branched-chain amino acid aminotransferase: OXH18_19500.
2-(4'-Methylthio)butylmalic acid <=> 3-(4'-Methylthio)butylmalic acid (R08628, EC 4.2.1.170). Catalysed by 3-isopropylmalate/(R)-2-methylmalate dehydratase large subunit: leuC.
2-(5'-Methylthio)pentylmalic acid <=> 3-(5'-Methylthio)pentylmalic acid (R08634, EC 4.2.1.170). Catalysed by 3-isopropylmalate/(R)-2-methylmalate dehydratase large subunit: leuC.
2-(6'-Methylthio)hexylmalic acid <=> 3-(6'-Methylthio)hexylmalic acid (R08641, EC 4.2.1.170). Catalysed by 3-isopropylmalate/(R)-2-methylmalate dehydratase large subunit: leuC.
2-(7'-Methylthio)heptylmalic acid <=> 3-(7'-Methylthio)heptylmalic acid (R08645, EC 4.2.1.170). Catalysed by 3-isopropylmalate/(R)-2-methylmalate dehydratase large subunit: leuC.

## Modules complete in this genome
Valine/isoleucine biosynthesis, pyruvate => valine / 2-oxobutanoate => isoleucine (M00019)
Ornithine biosynthesis, glutamate => ornithine (M00028)
Citrate cycle, first carbon oxidation, oxaloacetate => 2-oxoglutarate (M00010)
Leucine biosynthesis, 2-oxoisovalerate => 2-oxoisocaproate (M00432)
Pyruvate oxidation, pyruvate => acetyl-CoA (M00307)
